One subsystem of Leptolyngbya_sp.O-77 (paromita98/RECONSTRUCTION-OF-GENOME-SCALE-METABOLIC-MODEL), a genome-scale metabolic model of an organism or community that the file does not name: 14 reactions and 4 genes.

reaction | equation | compartment | EC | gene rule | PMID
Ribulose Phosphate 3 Epimerase | L-ribulose-5-phosphate ⇌ L-Xylulose 5-phosphate | cytosol | 5.1.3.1 | NZ_AP017367_1_923663_924346 | -
D-ribose-5-phosphate aldose-ketose-isomerase | ribose-5-phosphate ⇌ D-Ribulose5-phosphate | cytosol | 5.3.1.6 | NZ_AP017367_1_3486273_3485596 | -
D-Ribulose-5-phosphate 3-epimerase | D-Ribulose5-phosphate ⇌ D-Xylulose5-phosphate | cytosol | 5.1.3.1 | NZ_AP017367_1_923663_924346 | -
D-Fructose 6-phosphate:D-glyceraldehyde-3-phosphate glycolaldehyde transferase | D-fructose-6-phosphate + Glyceraldehyde3-phosphate ⇌ D-Xylulose5-phosphate + D-Erythrose4-phosphate | cytosol | 2.2.1.1 | NZ_AP017367_1_3904138_3906129 | -
Sedoheptulose-7-phosphate:D-glyceraldehyde-3-phosphate glycolaldehyde transferase | Glyceraldehyde3-phosphate + Sedoheptulose7-phosphate ⇌ ribose-5-phosphate + D-Xylulose5-phosphate | cytosol | 2.2.1.1 | NZ_AP017367_1_3904138_3906129 | -
sedoheptulose-7-phosphate:D-glyceraldehyde-3-phosphate glycolaldehydetransferase | ribose-5-phosphate + Aminofructose 6-phosphate ⇌ Sedoheptulose7-phosphate + Iminoerythrose 4-phosphate | cytosol | 2.2.1.1 | NZ_AP017367_1_3904138_3906129 | -
sedoheptulose-7-phosphate:D-glyceraldehyde-3-phosphate glyceronetransferase | Glyceraldehyde3-phosphate + Sedoheptulose7-phosphate ⇌ D-fructose-6-phosphate + D-Erythrose4-phosphate | cytosol | 2.2.1.2 | NZ_AP017367_1_3013109_3012114 | -
beta-D-Fructose 6-phosphate:D-glyceraldehyde-3-phosphate glycolaldehyde transferase | Glyceraldehyde3-phosphate + 6-O-phosphonato-beta-D-fructofuranose ⇌ D-Xylulose5-phosphate + D-Erythrose4-phosphate | cytosol | 2.2.1.1 | NZ_AP017367_1_3904138_3906129 | -
D-xylulose-5-phosphate:thiamin diphosphate glycolaldehydetransferase | TPP + D-Xylulose5-phosphate ⇌ Glyceraldehyde3-phosphate + 2-(1,2-Dihydroxyethyl)-TPP | cytosol | 2.2.1.1 | NZ_AP017367_1_3904138_3906129 | -
Sedoheptulose-7-phosphate:D-glyceraldehyde-3-phosphate glycolaldehyde transferase | Glyceraldehyde3-phosphate + Sedoheptulose7-phosphate ⇌ D-Xylulose5-phosphate + alpha-D-Ribose 5-phosphate | cytosol | 2.2.1.1 | NZ_AP017367_1_3904138_3906129 | -
D-ribose-5-phosphate aldose-ketose-isomerase | alpha-D-Ribose 5-phosphate ⇌ D-Ribulose5-phosphate | cytosol | 5.3.1.6 | NZ_AP017367_1_3486273_3485596 | -
sedoheptulose-7-phosphate:D-glyceraldehyde-3-phosphate glycolaldehydetransferase | Aminofructose 6-phosphate + alpha-D-Ribose 5-phosphate ⇌ Sedoheptulose7-phosphate + Iminoerythrose 4-phosphate | cytosol | 2.2.1.1 | NZ_AP017367_1_3904138_3906129 | -
D-Sedoheptulose-7-phosphate:thiamin diphosphate glycolaldehydetransferase | TPP + Sedoheptulose7-phosphate ⇌ ribose-5-phosphate + 2-(1,2-Dihydroxyethyl)-TPP | cytosol | 2.2.1.1 | NZ_AP017367_1_3904138_3906129 | -
D-Sedoheptulose-7-phosphate:thiamin diphosphate glycolaldehydetransferase | TPP + Sedoheptulose7-phosphate ⇌ 2-(1,2-Dihydroxyethyl)-TPP + alpha-D-Ribose 5-phosphate | cytosol | 2.2.1.1 | NZ_AP017367_1_3904138_3906129 | -

Subsystem: pentose phosphate pathway (non-oxidative branch)